Propanoate metabolism in Lactobacillus crispatus
Subsystem of Lactobacillus crispatus FB049-03 (Tjmoutinho/Lactobacillus), a genome-scale metabolic model of Lactobacillus crispatus. It holds 6 reactions and 8 genes.
The model file names no subsystems; reactions are grouped by the subsystem or pathway that their identifiers have in BiGG, VMH, KEGG or MetaCyc, so a group may be only a fragment of its pathway.

1. (S)-2-Methyl-3-oxopropanoyl-CoA:pyruvate carboxyltransferase, EC 2.1.3.1
   Pyruvate + D-methylmalonyl-CoA ⇌ Oxaloacetate + Propionyl-CoA  (cytosol)
   Genes: 883094_._3_._peg_._681

2. Malonyl-CoA:pyruvate carboxytransferase, EC 2.1.3.1
   Pyruvate + Malonyl-CoA ⇌ Acetyl-CoA + Oxaloacetate  (cytosol)
   Genes: 883094_._3_._peg_._681

3. propanoyl-CoA:phosphate propanoyltransferase, EC 2.3.1.-, 2.3.1.222, 2.3.1.8
   Phosphate + Propionyl-CoA ⇌ CoA + Propionyl phosphate  (cytosol)
   Genes: 883094_._3_._peg_._244

4. ATP:propanoate phosphotransferase, EC 2.7.2.1, 2.7.2.15
   ATP + Propionate ⇌ ADP + Propionyl phosphate  (cytosol)
   Genes: 883094_._3_._peg_._201 or 883094_._3_._peg_._650

5. 3-oxopropanoate:NADP+ oxidoreductase (CoA-malonylating), EC 1.2.1.-, 1.2.1.18, 1.2.1.75
   NADP + CoA + 3-Oxopropanoate ⇌ NADPH + H+ + Malonyl-CoA  (cytosol)
   Genes: 883094_._3_._peg_._78

6. 2-Hydroxybutyrate:NAD+ oxidoreductase, EC 1.1.1.27
   NAD + 2-Hydroxybutyrate ⇌ NADH + H+ + 2-Oxobutyrate  (cytosol)
   Genes: 883094_._3_._peg_._1214 or 883094_._3_._peg_._1519 or 883094_._3_._peg_._1943